Cardiolipin Biosynthesis CL(18:1(11Z)/22:5(7Z,10Z,13Z,16Z,19Z)/22:5(7Z,10Z,13Z,16Z,19Z)/22:5(7Z,10Z,13Z,16Z,19Z)) (SMP0028845, PW029722)

Organism: Homo sapiens
Category: Metabolic

Summary:
Cardiolipin (CL) is an important component of the inner mitochondrial membrane where it constitutes about 20% of the total lipid composition. It is essential for the optimal function of numerous enzymes that are involved in mitochondrial energy metabolism. (Wikipedia) Cardiolipin biosynthesis occurs mainly in the mitochondria, but there also exists an alternative synthesis route for CDP-diacylglycerol that takes place in the endoplasmic reticulum. This second route may supplement this pathway. All membrane-localized enzymes are coloured dark green in the image. First, dihydroxyacetone phosphate (or glycerone phosphate) from glycolysis is used by the cytosolic enzyme glycerol-3-phosphate dehydrogenase [NAD(+)] to synthesize sn-glycerol 3-phosphate. Second, the mitochondrial outer membrane enzyme glycerol-3-phosphate acyltransferase esterifies an acyl-group to the sn-1 position of sn-glycerol 3-phosphate to form 1-acyl-sn-glycerol 3-phosphate (lysophosphatidic acid or LPA). Third, the enzyme 1-acyl-sn-glycerol-3-phosphate acyltransferase converts LPA into phosphatidic acid (PA or 1,2-diacyl-sn-glycerol 3-phosphate) by esterifying an acyl-group to the sn-2 position of the glycerol backbone. PA is then transferred to the inner mitochondrial membrane to continue cardiolipin synthesis. Fourth, magnesium-dependent phosphatidate cytidylyltransferase catalyzes the conversion of PA into CDP-diacylglycerol. Fifth, CDP-diacylglycerol--glycerol-3-phosphate 3-phosphatidyltransferase synthesizes phosphatidylglycerophosphate (PGP). Sixth, phosphatidylglycerophosphatase and protein-tyrosine phosphatase dephosphorylates PGP to form phosphatidylglycerol (PG). Last, cardiolipin synthase catalyzes the synthesis of cardiolipin by transferring a phosphatidyl group from a second CDP-diacylglycerol to PG. It requires a divalent metal cation cofactor.

Reactions:
1. NADH + Dihydroxyacetone phosphate + Hydrogen Ion => NAD + Glycerol 3-phosphate; catalysed by Glycerol-3-phosphate dehydrogenase [NAD(+)], cytoplasmic (GPD1)
2. Glycerol 3-phosphate + cis-Vaccenoyl-CoA => Coenzyme A + LPA(18:1(11Z)/0:0); catalysed by Glycerol-3-phosphate acyltransferase 1, mitochondrial (GPAM)
3. Clupanodonoyl-CoA + LPA(18:1(11Z)/0:0) => Coenzyme A + PA(18:1(11Z)/22:5(7Z,10Z,13Z,16Z,19Z)); catalysed by 1-acyl-sn-glycerol-3-phosphate acyltransferase epsilon (AGPAT5)
4. Cytidine triphosphate + PA(18:1(11Z)/22:5(7Z,10Z,13Z,16Z,19Z)) => CDP-DG(18:1(11Z)/22:5(7Z,10Z,13Z,16Z,19Z)) + Pyrophosphate; catalysed by Phosphatidate cytidylyltransferase 2 (CDS2); EC 2.7.7.41
5. CDP-DG(18:1(11Z)/22:5(7Z,10Z,13Z,16Z,19Z)) + Glycerol 3-phosphate => Cytidine monophosphate + PGP(18:1(11Z)/22:5(7Z,10Z,13Z,16Z,19Z)); catalysed by CDP-diacylglycerol--glycerol-3-phosphate 3-phosphatidyltransferase, mitochondrial (PGS1); EC 2.7.8.5
6. Water + PGP(18:1(11Z)/22:5(7Z,10Z,13Z,16Z,19Z)) => Phosphate + PG(18:1(11Z)/22:5(7Z,10Z,13Z,16Z,19Z)); catalysed by Phosphatidylglycerophosphatase and protein-tyrosine phosphatase 1 (PTPMT1)
7. CDP-DG(22:5(7Z,10Z,13Z,16Z,19Z)/22:5(7Z,10Z,13Z,16Z,19Z)) + PG(18:1(11Z)/22:5(7Z,10Z,13Z,16Z,19Z)) => Cytidine monophosphate + CL(18:1(11Z)/22:5(7Z,10Z,13Z,16Z,19Z)/22:5(7Z,10Z,13Z,16Z,19Z)/22:5(7Z,10Z,13Z,16Z,19Z)); catalysed by Cardiolipin synthase (CRLS1)

Linked pathways:
Glycolysis via Dihydroxyacetone phosphate

Proteins:
Phosphatidate cytidylyltransferase 2 (CDS2, O95674); Cardiolipin synthase (CRLS1, Q9UJA2); CDP-diacylglycerol--glycerol-3-phosphate 3-phosphatidyltransferase, mitochondrial (PGS1, Q32NB8); Glycerol-3-phosphate acyltransferase 1, mitochondrial (GPAM, Q9HCL2); Glycerol-3-phosphate dehydrogenase [NAD(+)], cytoplasmic (GPD1, P21695); Phosphatidylglycerophosphatase and protein-tyrosine phosphatase 1 (PTPMT1, Q8WUK0); 1-acyl-sn-glycerol-3-phosphate acyltransferase epsilon (AGPAT5, Q9NUQ2)

Metabolites:
CDP-DG(18:1(11Z)/22:5(7Z,10Z,13Z,16Z,19Z)); CDP-DG(22:5(7Z,10Z,13Z,16Z,19Z)/22:5(7Z,10Z,13Z,16Z,19Z)); CL(18:1(11Z)/22:5(7Z,10Z,13Z,16Z,19Z)/22:5(7Z,10Z,13Z,16Z,19Z)/22:5(7Z,10Z,13Z,16Z,19Z)); Clupanodonoyl-CoA; Coenzyme A; Cytidine monophosphate; Cytidine triphosphate; Dihydroxyacetone phosphate; Glycerol 3-phosphate; Hydrogen Ion; LPA(18:1(11Z)/0:0); NAD; NADH; PA(18:1(11Z)/22:5(7Z,10Z,13Z,16Z,19Z)); PG(18:1(11Z)/22:5(7Z,10Z,13Z,16Z,19Z)); PGP(18:1(11Z)/22:5(7Z,10Z,13Z,16Z,19Z)); Phosphate; Pyrophosphate; Water; cis-Vaccenoyl-CoA

References:
PMID 16678169, PMID 21173190, PMID 22409430, PMID 18238778, PMID 16460752, PMID 24549054, PMID 7772607, PMID 14702039, PMID 17974005